Cardiolipin Biosynthesis CL(15:0/a-17:0/a-21:0/a-21:0) (SMP0663241)

Organism: Rattus norvegicus
Category: Metabolite Pathway / Metabolic
Propagated by homology from SMP0222728

Summary
Cardiolipin (CL) is an important component of the inner mitochondrial membrane where it constitutes about 20% of the total lipid composition. It is essential for the optimal function of numerous enzymes that are involved in mitochondrial energy metabolism (Wikipedia). Cardiolipin biosynthesis occurs mainly in the mitochondria, but there also exists an alternative synthesis route for CDP-diacylglycerol that takes place in the endoplasmic reticulum. This second route may supplement this pathway. All membrane-localized enzymes are coloured dark green in the image. First, dihydroxyacetone phosphate (or glycerone phosphate) from glycolysis is used by the cytosolic enzyme glycerol-3-phosphate dehydrogenase [NAD(+)] to synthesize sn-glycerol 3-phosphate. Second, the mitochondrial outer membrane enzyme glycerol-3-phosphate acyltransferase esterifies an acyl-group to the sn-1 position of sn-glycerol 3-phosphate to form 1-acyl-sn-glycerol 3-phosphate (lysophosphatidic acid or LPA). Third, the enzyme 1-acyl-sn-glycerol-3-phosphate acyltransferase converts LPA into phosphatidic acid (PA or 1,2-diacyl-sn-glycerol 3-phosphate) by esterifying an acyl-group to the sn-2 position of the glycerol backbone. PA is then transferred to the inner mitochondrial membrane to continue cardiolipin synthesis. Fourth, magnesium-dependent phosphatidate cytidylyltransferase catalyzes the conversion of PA into CDP-diacylglycerol. Fifth, CDP-diacylglycerol--glycerol-3-phosphate 3-phosphatidyltransferase synthesizes phosphatidylglycerophosphate (PGP). Sixth, phosphatidylglycerophosphatase and protein-tyrosine phosphatase dephosphorylates PGP to form phosphatidylglycerol (PG). Last, cardiolipin synthase catalyzes the synthesis of cardiolipin by transferring a phosphatidyl group from a second CDP-diacylglycerol to PG. It requires a divalent metal cation cofactor.

References
PMID 15057822, PMID 22673903, PMID 15489334, PMID 15632090